Aminobenzoate degradation in an organism or community that the file does not name
Subsystem of azospira_genomic (mishakula-group/community_sampling), a genome-scale metabolic model of an organism or community that the file does not name. It holds 4 reactions and 9 genes.
The model file names no subsystems; reactions are grouped by the subsystem or pathway that their identifiers have in BiGG, VMH, KEGG or MetaCyc, so a group may be only a fragment of its pathway.

- Anthranilate0 [agri_c] + 0.01 agri_rxn00723_agri_c0_agri_c upper bound [fraction_reaction] + ATP0 [agri_c] + CoA0 [agri_c] -> Anthranilyl-CoA0 [agri_c] + PPi0 [agri_c] + AMP0 [agri_c]. Anthranilate:CoA ligase (AMP-forming) (EC 6.2.1.32), encoded by agri_NZ_CP026363_1_2911176_2912723 or agri_NZ_CP026363_1_3305899_3304436 or agri_NZ_CP026363_1_3762084_3760477 or agri_NZ_CP026363_1_4190191_4188536. KEGG R00982; MetaNetX MNXR106771.
- Benzamide0 [agri_c] + 0.01 agri_rxn03869_agri_c0_agri_c upper bound [fraction_reaction] + H2O0 [agri_c] -> NH30 [agri_c] + Benzoate0 [agri_c]. Acylamide aminohydrolase (EC 3.5.1.4), encoded by agri_NZ_CP026363_1_5168160_5166703. KEGG R05590; MetaNetX MNXR109702.
- Cyanobenzene0 [agri_c] + 0.01 agri_rxn03870_agri_c0_agri_c upper bound [fraction_reaction] + 2 H2O0 [agri_c] -> NH30 [agri_c] + Benzoate0 [agri_c]. Nitrile aminohydrolase (EC 3.5.5.1), encoded by agri_NZ_CP026363_1_3357973_3358890. KEGG R05591; MetaNetX MNXR109703.
- 3-Hydroxy-5-oxohexanoate0 [agri_c] + 0.01 agri_rxn07623_agri_c0_agri_c upper bound [fraction_reaction] + H+0 [agri_c] + Acetyl-CoA0 [agri_c] <-> 3-Hydroxy-5-oxohexanoyl-CoA0 [agri_c] + 0.01 agri_rxn07623_agri_c0_agri_c lower bound [fraction_reaction] + Acetate0 [agri_c]. 3-hydroxy-5-oxohexanoyl-CoA:acetate CoA-transferase (EC 2.8.3.1, 2.8.3.8), encoded by agri_NZ_CP026363_1_1345534_1344905 and (agri_NZ_CP026363_1_1346274_1345585 or agri_NZ_CP026363_1_3786943_3786269). KEGG R07832; MetaNetX MNXR111417.